Pseudomonas_E_iridis_S13_bc10_testmultiplegenomes (TheMEMOLab/SalmonMicrobialGenomeAtlas_SMGA): Glycolysis / Gluconeogenesis
Organism: an organism or community that the file does not name
18 reactions and 29 genes.
The model file names no subsystems; reactions are grouped by the subsystem or pathway that their identifiers have in BiGG, VMH, KEGG or MetaCyc, so a group may be only a fragment of its pathway.

1. ATP oxaloacetate carboxy lyase transphosphorylatingphosphoenolpyruvate forming, EC 4.1.1.49
   ATP + Oxaloacetate → ADP + CO2 + Phosphoenolpyruvate  (cytosol)
   Genes: Pseudomonas_E_iridis_S13_bc10__testmultiplegenomes.RAST.CDS.4217

2. ATP pyruvate 2 O phosphotransferase, EC 2.7.1.40
   H+ + ADP + Phosphoenolpyruvate → ATP + Pyruvate  (cytosol)
   Genes: Pseudomonas_E_iridis_S13_bc10__testmultiplegenomes.RAST.CDS.29 or Pseudomonas_E_iridis_S13_bc10__testmultiplegenomes.RAST.CDS.2857

3. pyruvate thiamin diphosphate acetaldehydetransferase decarboxylating, EC 1.2.4.1, 2.2.1.6, 4.1.1.1
   H+ + Thiamine diphosphate + Pyruvate → CO2 + Hydroxy ethyl Thiamin diphosphate  (cytosol)
   Genes: (Pseudomonas_E_iridis_S13_bc10__testmultiplegenomes.RAST.CDS.5493 and Pseudomonas_E_iridis_S13_bc10__testmultiplegenomes.RAST.CDS.5494) or Pseudomonas_E_iridis_S13_bc10__testmultiplegenomes.RAST.CDS.4010

4. R03270, EC 1.2.4.1
   Hydroxy ethyl Thiamin diphosphate + Lipoamide → Thiamine diphosphate + S-Acetyldihydrolipoamide  (cytosol)
   Genes: Pseudomonas_E_iridis_S13_bc10__testmultiplegenomes.RAST.CDS.4010

5. acetyl CoA enzyme N6 dihydrolipoyllysine S acetyltransferase, EC 2.3.1.12
   CoA + S-Acetyldihydrolipoamide → Acetyl-CoA + Dihydrolipoamide  (cytosol)
   Genes: Pseudomonas_E_iridis_S13_bc10__testmultiplegenomes.RAST.CDS.4011

6. 2 phospho D glycerate hydro lyase phosphoenolpyruvate forming, EC 4.2.1.11
   D-Glycerate 2-phosphate ⇌ H2O + Phosphoenolpyruvate  (cytosol)
   Genes: Pseudomonas_E_iridis_S13_bc10__testmultiplegenomes.RAST.CDS.3314

7. ethanol NAD plus oxidoreductase, EC 1.1.1.1, 1.1.1.71
   NAD+ + Ethanol ⇌ H+ + NADH + Acetaldehyde  (cytosol)
   Genes: (Pseudomonas_E_iridis_S13_bc10__testmultiplegenomes.RAST.CDS.5136 or Pseudomonas_E_iridis_S13_bc10__testmultiplegenomes.RAST.CDS.3130 or Pseudomonas_E_iridis_S13_bc10__testmultiplegenomes.RAST.CDS.369) or Pseudomonas_E_iridis_S13_bc10__testmultiplegenomes.RAST.CDS.1884

8. Acetaldehyde NAD plus oxidoreductase, EC 1.2.1.3, 1.2.1.5
   H2O + NAD+ + Acetaldehyde → 2 H+ + NADH + Acetate  (cytosol)
   Genes: Pseudomonas_E_iridis_S13_bc10__testmultiplegenomes.RAST.CDS.4705 or Pseudomonas_E_iridis_S13_bc10__testmultiplegenomes.RAST.CDS.5273 or Pseudomonas_E_iridis_S13_bc10__testmultiplegenomes.RAST.CDS.1137 or Pseudomonas_E_iridis_S13_bc10__testmultiplegenomes.RAST.CDS.4892

9. Acetate CoA ligase AMP forming, EC 6.2.1.1
   ATP + CoA + Acetate → H+ + Diphosphate + AMP + Acetyl-CoA  (cytosol)
   Genes: Pseudomonas_E_iridis_S13_bc10__testmultiplegenomes.RAST.CDS.1559 or (Pseudomonas_E_iridis_S13_bc10__testmultiplegenomes.RAST.CDS.5465 or Pseudomonas_E_iridis_S13_bc10__testmultiplegenomes.RAST.CDS.188)

10. Acetaldehyde NADP plus oxidoreductase, EC 1.2.1.3, 1.2.1.4, 1.2.1.5
   H2O + NADP+ + Acetaldehyde → 2 H+ + NADPH + Acetate  (cytosol)
   Genes: Pseudomonas_E_iridis_S13_bc10__testmultiplegenomes.RAST.CDS.3900

11. alpha D Glucose 1 phosphate 1 6 phosphomutase, EC 5.4.2.2, 5.4.2.5
   D-Glucose 1-phosphate ⇌ D-Glucose 6-phosphate  (cytosol)
   Genes: Pseudomonas_E_iridis_S13_bc10__testmultiplegenomes.RAST.CDS.4697 or Pseudomonas_E_iridis_S13_bc10__testmultiplegenomes.RAST.CDS.1523

12. 2 Phospho D glycerate 2 3 phosphomutase, EC 5.4.2.1, 5.4.2.11, 5.4.2.12
   D-Glycerate 2-phosphate ⇌ 3-Phospho-D-glycerate  (cytosol)
   Genes: Pseudomonas_E_iridis_S13_bc10__testmultiplegenomes.RAST.CDS.4146

13. ATP 3 phospho D glycerate 1 phosphotransferase, EC 2.7.2.3
   ATP + 3-Phospho-D-glycerate ⇌ ADP + 3-Phospho-D-glyceroyl phosphate  (cytosol)
   Genes: Pseudomonas_E_iridis_S13_bc10__testmultiplegenomes.RAST.CDS.4974

14. D glyceraldehyde 3 phosphate NAD plus oxidoreductase phosphorylating, EC 1.2.1.12, 1.2.1.59
   Phosphate + NAD+ + Glyceraldehyde 3-phosphate ⇌ H+ + NADH + 3-Phospho-D-glyceroyl phosphate  (cytosol)
   Genes: Pseudomonas_E_iridis_S13_bc10__testmultiplegenomes.RAST.CDS.113

15. D glyceraldehyde 3 phosphate NADP plus oxidoreductase phosphorylating, EC 1.2.1.13, 1.2.1.59
   H+ + NADPH + 3-Phospho-D-glyceroyl phosphate → Phosphate + NADP+ + Glyceraldehyde 3-phosphate  (cytosol)
   Genes: Pseudomonas_E_iridis_S13_bc10__testmultiplegenomes.RAST.CDS.632

16. D glyceraldehyde 3 phosphate aldose ketose isomerase, EC 5.3.1.1
   Glyceraldehyde 3-phosphate ⇌ Dihydroxyacetone phosphate  (cytosol)
   Genes: Pseudomonas_E_iridis_S13_bc10__testmultiplegenomes.RAST.CDS.3680

17. D glucose 1 epimerase, EC 5.1.3.3
   D-Glucose ⇌ glc_bD  (cytosol)
   Genes: Pseudomonas_E_iridis_S13_bc10__testmultiplegenomes.RAST.CDS.754

18. beta D Glucose 6 phosphate ketol isomerase, EC 5.3.1.9
   Beta D glucose 6 phosphate ⇌ D-Fructose 6-phosphate  (cytosol)
   Genes: Pseudomonas_E_iridis_S13_bc10__testmultiplegenomes.RAST.CDS.5467